# Metabolic pathways - Pseudorhizobium banfieldiae (part 1 of 8)
KEGG pathway rht01100
Organism: Pseudorhizobium banfieldiae (Prokaryotes > Bacteria > Alphaproteobacteria > Pseudorhizobium)
Genes are placed on KEGG's reference pathway by orthology. The organism may not use every step.
Class: Pathway map

[Fatty acid biosynthesis, elongation (module M00083, complete in this genome)]
1) Acetyl-[acyl-carrier protein] + Malonyl-[acyl-carrier protein] <=> Acetoacetyl-[acp]. Acetyl-[acyl-carrier protein] + Malonyl-[acyl-carrier protein] <=> Acetoacetyl-[acp] + CO2 + Acyl-carrier protein (R04355, EC 2.3.1.179, 2.3.1.41). Catalysed by 3-oxoacyl-[acyl-carrier-protein] synthase I: fabB (NT26_3966); 3-oxoacyl-[acyl-carrier-protein] synthase II: fabF (NT26_1131), fabF (NT26_1980), fabF (NT26_1981).
2) Acetoacetyl-[acp] <=> (3R)-3-Hydroxybutanoyl-[acyl-carrier protein]. (3R)-3-Hydroxybutanoyl-[acyl-carrier protein] + NADP+ <=> Acetoacetyl-[acp] + NADPH + H+ (R04533, EC 1.1.1.100). Catalysed by 3-oxoacyl-[acyl-carrier protein] reductase: NT26_0346, NT26_0702, fabG (NT26_0715), NT26_0941, fabG (NT26_1129), NT26_2789, NT26_3071, NT26_4194.
3) (3R)-3-Hydroxybutanoyl-[acyl-carrier protein] <=> But-2-enoyl-[acyl-carrier protein]. (3R)-3-Hydroxybutanoyl-[acyl-carrier protein] <=> But-2-enoyl-[acyl-carrier protein] + H2O (R04428, EC 4.2.1.59). Catalysed by 3-hydroxyacyl-[acyl-carrier protein] dehydratase / trans-2-decenoyl-[acyl-carrier protein] isomerase: fabA (NT26_3967); 3-hydroxyacyl-[acyl-carrier-protein] dehydratase: fabZ (NT26_1608), NT26_1982.
4) But-2-enoyl-[acyl-carrier protein] <=> Butyryl-[acp]. Butyryl-[acp] + NAD+ <=> But-2-enoyl-[acyl-carrier protein] + NADH + H+ (R04429, EC 1.3.1.9). Catalysed by enoyl-[acyl-carrier protein] reductase I: fabI (NT26_0505), fabI (NT26_3965). Alternatively: Butyryl-[acp] + NADP+ <=> But-2-enoyl-[acyl-carrier protein] + NADPH + H+ (R04430, EC 1.3.1.10). Catalysed by enoyl-[acyl-carrier protein] reductase I: fabI.
5) Butyryl-[acp] + Malonyl-[acyl-carrier protein] <=> 3-Oxohexanoyl-[acp]. Butyryl-[acp] + Malonyl-[acyl-carrier protein] <=> 3-Oxohexanoyl-[acp] + CO2 + Acyl-carrier protein (R04952, EC 2.3.1.179, 2.3.1.41). Catalysed by 3-oxoacyl-[acyl-carrier-protein] synthase I: fabB; 3-oxoacyl-[acyl-carrier-protein] synthase II: fabF.
6) 3-Oxohexanoyl-[acp] <=> (3R)-3-Hydroxyhexanoyl-[acyl-carrier protein]. (3R)-3-Hydroxyhexanoyl-[acyl-carrier protein] + NADP+ <=> 3-Oxohexanoyl-[acp] + NADPH + H+ (R04953, EC 1.1.1.100). Catalysed by 3-oxoacyl-[acyl-carrier protein] reductase: NT26_0346, NT26_0702, fabG, NT26_0941, NT26_2789, NT26_3071, NT26_4194.
7) (3R)-3-Hydroxyhexanoyl-[acyl-carrier protein] <=> trans-Hex-2-enoyl-[acp]. (3R)-3-Hydroxyhexanoyl-[acyl-carrier protein] <=> trans-Hex-2-enoyl-[acp] + H2O (R04954, EC 4.2.1.59). Catalysed by 3-hydroxyacyl-[acyl-carrier protein] dehydratase / trans-2-decenoyl-[acyl-carrier protein] isomerase: fabA; 3-hydroxyacyl-[acyl-carrier-protein] dehydratase: fabZ, NT26_1982.
8) trans-Hex-2-enoyl-[acp] <=> Hexanoyl-[acp]. Hexanoyl-[acp] + NAD+ <=> trans-Hex-2-enoyl-[acp] + NADH + H+ (R04955, EC 1.3.1.9). Catalysed by enoyl-[acyl-carrier protein] reductase I: fabI. Alternatively: Hexanoyl-[acp] + NADP+ <=> trans-Hex-2-enoyl-[acp] + NADPH + H+ (R04956, EC 1.3.1.10). Catalysed by enoyl-[acyl-carrier protein] reductase I: fabI.
9) Hexanoyl-[acp] + Malonyl-[acyl-carrier protein] <=> 3-Oxooctanoyl-[acp]. Hexanoyl-[acp] + Malonyl-[acyl-carrier protein] <=> 3-Oxooctanoyl-[acp] + CO2 + Acyl-carrier protein (R04957, EC 2.3.1.179, 2.3.1.41). Catalysed by 3-oxoacyl-[acyl-carrier-protein] synthase I: fabB; 3-oxoacyl-[acyl-carrier-protein] synthase II: fabF.
10) 3-Oxooctanoyl-[acp] <=> (3R)-3-Hydroxyoctanoyl-[acyl-carrier protein]. (3R)-3-Hydroxyoctanoyl-[acyl-carrier protein] + NADP+ <=> 3-Oxooctanoyl-[acp] + NADPH + H+ (R04536, EC 1.1.1.100). Catalysed by 3-oxoacyl-[acyl-carrier protein] reductase: NT26_0346, NT26_0702, fabG, NT26_0941, NT26_2789, NT26_3071, NT26_4194.
11) (3R)-3-Hydroxyoctanoyl-[acyl-carrier protein] <=> trans-Oct-2-enoyl-[acp]. (3R)-3-Hydroxyoctanoyl-[acyl-carrier protein] <=> trans-Oct-2-enoyl-[acp] + H2O (R04537, EC 4.2.1.59). Catalysed by 3-hydroxyacyl-[acyl-carrier protein] dehydratase / trans-2-decenoyl-[acyl-carrier protein] isomerase: fabA; 3-hydroxyacyl-[acyl-carrier-protein] dehydratase: fabZ, NT26_1982.
12) trans-Oct-2-enoyl-[acp] <=> Octanoyl-[acp]. Octanoyl-[acp] + NAD+ <=> trans-Oct-2-enoyl-[acp] + NADH + H+ (R04958, EC 1.3.1.9). Catalysed by enoyl-[acyl-carrier protein] reductase I: fabI. Alternatively: Octanoyl-[acp] + NADP+ <=> trans-Oct-2-enoyl-[acp] + NADPH + H+ (R04959, EC 1.3.1.10). Catalysed by enoyl-[acyl-carrier protein] reductase I: fabI.
13) Octanoyl-[acp] + Malonyl-[acyl-carrier protein] <=> 3-Oxodecanoyl-[acp]. Octanoyl-[acp] + Malonyl-[acyl-carrier protein] <=> 3-Oxodecanoyl-[acp] + CO2 + Acyl-carrier protein (R04960, EC 2.3.1.179, 2.3.1.41). Catalysed by 3-oxoacyl-[acyl-carrier-protein] synthase I: fabB; 3-oxoacyl-[acyl-carrier-protein] synthase II: fabF.
14) 3-Oxodecanoyl-[acp] <=> (3R)-3-Hydroxydecanoyl-[acyl-carrier protein]. (3R)-3-Hydroxydecanoyl-[acyl-carrier protein] + NADP+ <=> 3-Oxodecanoyl-[acp] + NADPH (R04534, EC 1.1.1.100). Catalysed by 3-oxoacyl-[acyl-carrier protein] reductase: NT26_0346, NT26_0702, fabG, NT26_0941, NT26_2789, NT26_3071, NT26_4194.
15) (3R)-3-Hydroxydecanoyl-[acyl-carrier protein] <=> trans-Dec-2-enoyl-[acp]. (3R)-3-Hydroxydecanoyl-[acyl-carrier protein] <=> trans-Dec-2-enoyl-[acp] + H2O (R04535, EC 4.2.1.59). Catalysed by 3-hydroxyacyl-[acyl-carrier protein] dehydratase / trans-2-decenoyl-[acyl-carrier protein] isomerase: fabA; 3-hydroxyacyl-[acyl-carrier-protein] dehydratase: fabZ, NT26_1982.
16) trans-Dec-2-enoyl-[acp] <=> Decanoyl-[acp]. Decanoyl-[acp] + NAD+ <=> trans-Dec-2-enoyl-[acp] + NADH + H+ (R04961, EC 1.3.1.9). Catalysed by enoyl-[acyl-carrier protein] reductase I: fabI. Alternatively: Decanoyl-[acp] + NADP+ <=> trans-Dec-2-enoyl-[acp] + NADPH + H+ (R04962, EC 1.3.1.10). Catalysed by enoyl-[acyl-carrier protein] reductase I: fabI.
17) Decanoyl-[acp] + Malonyl-[acyl-carrier protein] <=> 3-Oxododecanoyl-[acp]. Decanoyl-[acp] + Malonyl-[acyl-carrier protein] <=> 3-Oxododecanoyl-[acp] + CO2 + Acyl-carrier protein (R04963, EC 2.3.1.179, 2.3.1.41). Catalysed by 3-oxoacyl-[acyl-carrier-protein] synthase I: fabB; 3-oxoacyl-[acyl-carrier-protein] synthase II: fabF.
18) 3-Oxododecanoyl-[acp] <=> (3R)-3-Hydroxydodecanoyl-[acyl-carrier protein]. (3R)-3-Hydroxydodecanoyl-[acyl-carrier protein] + NADP+ <=> 3-Oxododecanoyl-[acp] + NADPH + H+ (R04964, EC 1.1.1.100). Catalysed by 3-oxoacyl-[acyl-carrier protein] reductase: NT26_0346, NT26_0702, fabG, NT26_0941, NT26_2789, NT26_3071, NT26_4194.
19) (3R)-3-Hydroxydodecanoyl-[acyl-carrier protein] <=> trans-Dodec-2-enoyl-[acp]. (3R)-3-Hydroxydodecanoyl-[acyl-carrier protein] <=> trans-Dodec-2-enoyl-[acp] + H2O (R04965, EC 4.2.1.59). Catalysed by 3-hydroxyacyl-[acyl-carrier protein] dehydratase / trans-2-decenoyl-[acyl-carrier protein] isomerase: fabA; 3-hydroxyacyl-[acyl-carrier-protein] dehydratase: fabZ, NT26_1982.
20) trans-Dodec-2-enoyl-[acp] <=> Dodecanoyl-[acyl-carrier protein]. Dodecanoyl-[acyl-carrier protein] + NAD+ <=> trans-Dodec-2-enoyl-[acp] + NADH + H+ (R04724, EC 1.3.1.9). Catalysed by enoyl-[acyl-carrier protein] reductase I: fabI. Alternatively: Dodecanoyl-[acyl-carrier protein] + NADP+ <=> trans-Dodec-2-enoyl-[acp] + NADPH + H+ (R04725, EC 1.3.1.10). Catalysed by enoyl-[acyl-carrier protein] reductase I: fabI.
21) Dodecanoyl-[acyl-carrier protein] + Malonyl-[acyl-carrier protein] <=> 3-Oxotetradecanoyl-[acp]. Dodecanoyl-[acyl-carrier protein] + Malonyl-[acyl-carrier protein] <=> 3-Oxotetradecanoyl-[acp] + CO2 + Acyl-carrier protein (R04726, EC 2.3.1.179, 2.3.1.41). Catalysed by 3-oxoacyl-[acyl-carrier-protein] synthase I: fabB; 3-oxoacyl-[acyl-carrier-protein] synthase II: fabF.
22) 3-Oxotetradecanoyl-[acp] <=> (3R)-3-Hydroxytetradecanoyl-[acyl-carrier protein]. (3R)-3-Hydroxytetradecanoyl-[acyl-carrier protein] + NADP+ <=> 3-Oxotetradecanoyl-[acp] + NADPH + H+ (R04566, EC 1.1.1.100). Catalysed by 3-oxoacyl-[acyl-carrier protein] reductase: NT26_0346, NT26_0702, fabG, NT26_0941, NT26_2789, NT26_3071, NT26_4194.
23) (3R)-3-Hydroxytetradecanoyl-[acyl-carrier protein] <=> trans-Tetradec-2-enoyl-[acp]. (3R)-3-Hydroxytetradecanoyl-[acyl-carrier protein] <=> trans-Tetradec-2-enoyl-[acp] + H2O (R04568, EC 4.2.1.59). Catalysed by 3-hydroxyacyl-[acyl-carrier protein] dehydratase / trans-2-decenoyl-[acyl-carrier protein] isomerase: fabA; 3-hydroxyacyl-[acyl-carrier-protein] dehydratase: fabZ, NT26_1982.
24) trans-Tetradec-2-enoyl-[acp] <=> Tetradecanoyl-[acp]. Tetradecanoyl-[acp] + NAD+ <=> trans-Tetradec-2-enoyl-[acp] + NADH + H+ (R04966, EC 1.3.1.9). Catalysed by enoyl-[acyl-carrier protein] reductase I: fabI. Alternatively: Tetradecanoyl-[acp] + NADP+ <=> trans-Tetradec-2-enoyl-[acp] + NADPH + H+ (R04967, EC 1.3.1.10). Catalysed by enoyl-[acyl-carrier protein] reductase I: fabI.
25) Tetradecanoyl-[acp] + Malonyl-[acyl-carrier protein] <=> 3-Oxohexadecanoyl-[acp]. Tetradecanoyl-[acp] + Malonyl-[acyl-carrier protein] <=> 3-Oxohexadecanoyl-[acp] + CO2 + Acyl-carrier protein (R04968, EC 2.3.1.179, 2.3.1.41). Catalysed by 3-oxoacyl-[acyl-carrier-protein] synthase I: fabB; 3-oxoacyl-[acyl-carrier-protein] synthase II: fabF.
26) 3-Oxohexadecanoyl-[acp] <=> (3R)-3-Hydroxypalmitoyl-[acyl-carrier protein]. (3R)-3-Hydroxypalmitoyl-[acyl-carrier protein] + NADP+ <=> 3-Oxohexadecanoyl-[acp] + NADPH + H+ (R04543, EC 1.1.1.100). Catalysed by 3-oxoacyl-[acyl-carrier protein] reductase: NT26_0346, NT26_0702, fabG, NT26_0941, NT26_2789, NT26_3071, NT26_4194.
27) (3R)-3-Hydroxypalmitoyl-[acyl-carrier protein] <=> trans-Hexadec-2-enoyl-[acp]. (3R)-3-Hydroxypalmitoyl-[acyl-carrier protein] <=> trans-Hexadec-2-enoyl-[acp] + H2O (R04544, EC 4.2.1.59). Catalysed by 3-hydroxyacyl-[acyl-carrier protein] dehydratase / trans-2-decenoyl-[acyl-carrier protein] isomerase: fabA; 3-hydroxyacyl-[acyl-carrier-protein] dehydratase: fabZ, NT26_1982.
28) trans-Hexadec-2-enoyl-[acp] <=> Hexadecanoyl-[acp]. Hexadecanoyl-[acp] + NAD+ <=> trans-Hexadec-2-enoyl-[acp] + NADH + H+ (R04969, EC 1.3.1.9). Catalysed by enoyl-[acyl-carrier protein] reductase I: fabI. Alternatively: Hexadecanoyl-[acp] + NADP+ <=> trans-Hexadec-2-enoyl-[acp] + NADPH + H+ (R04970, EC 1.3.1.10). Catalysed by enoyl-[acyl-carrier protein] reductase I: fabI.

[Citrate cycle (TCA cycle, Krebs cycle) (module M00009, complete in this genome)]
1) Acetyl-CoA + Oxaloacetate <=> Citrate. Citrate + CoA <=> Acetyl-CoA + H2O + Oxaloacetate (R00351, EC 2.3.3.1). Catalysed by citrate synthase: gltA (NT26_1612).
2) Citrate <=> Isocitrate. Citrate <=> cis-Aconitate + H2O (R01325, EC 4.2.1.3). Catalysed by aconitate hydratase: acnA (NT26_3541). Then: Isocitrate <=> cis-Aconitate + H2O (R01900, EC 4.2.1.3). Catalysed by aconitate hydratase: acnA. Alternatively: Citrate <=> Isocitrate (R01324, EC 4.2.1.3). Catalysed by aconitate hydratase: acnA.
3) Isocitrate <=> 2-Oxoglutarate. Isocitrate + NADP+ <=> Oxalosuccinate + NADPH + H+ (R01899, EC 1.1.1.42). Catalysed by isocitrate dehydrogenase: icd (NT26_0690). Then: Oxalosuccinate <=> 2-Oxoglutarate + CO2 (R00268, EC 1.1.1.42). Catalysed by isocitrate dehydrogenase: icd. Alternatively: Isocitrate + NADP+ <=> 2-Oxoglutarate + CO2 + NADPH + H+ (R00267, EC 1.1.1.42). Catalysed by isocitrate dehydrogenase: icd. Alternatively: Isocitrate + NAD+ <=> 2-Oxoglutarate + CO2 + NADH + H+ (R00709, EC 1.1.1.41). Catalysed by isocitrate dehydrogenase (NAD+): leuB (NT26_0687).
4) 2-Oxoglutarate + Enzyme N6-(lipoyl)lysine => [Dihydrolipoyllysine-residue succinyltransferase] S-succinyldihydrolipoyllysine. 2-Oxoglutarate + Thiamin diphosphate <=> 3-Carboxy-1-hydroxypropyl-ThPP + CO2 (R00621, EC 1.2.4.2). Catalysed by 2-oxoglutarate dehydrogenase E1 component: sucA (NT26_3489). Then: 3-Carboxy-1-hydroxypropyl-ThPP + Enzyme N6-(lipoyl)lysine <=> [Dihydrolipoyllysine-residue succinyltransferase] S-succinyldihydrolipoyllysine + Thiamin diphosphate (R03316, EC 1.2.4.2). Catalysed by 2-oxoglutarate dehydrogenase E1 component: sucA. Alternatively: 2-Oxoglutarate + Enzyme N6-(lipoyl)lysine <=> [Dihydrolipoyllysine-residue succinyltransferase] S-succinyldihydrolipoyllysine + CO2 (R01700, EC 1.2.4.2). Catalysed by 2-oxoglutarate dehydrogenase E1 component: sucA.
5) [Dihydrolipoyllysine-residue succinyltransferase] S-succinyldihydrolipoyllysine => Succinyl-CoA + Enzyme N6-(dihydrolipoyl)lysine. Succinyl-CoA + Enzyme N6-(dihydrolipoyl)lysine <=> CoA + [Dihydrolipoyllysine-residue succinyltransferase] S-succinyldihydrolipoyllysine (R02570, EC 2.3.1.61). Catalysed by 2-oxoglutarate dehydrogenase E2 component (dihydrolipoamide succinyltransferase): sucB (NT26_3488).
6) Enzyme N6-(dihydrolipoyl)lysine <=> Enzyme N6-(lipoyl)lysine. Enzyme N6-(dihydrolipoyl)lysine + NAD+ <=> Enzyme N6-(lipoyl)lysine + NADH + H+ (R07618, EC 1.8.1.4). Catalysed by dihydrolipoyl dehydrogenase: lpD (NT26_1623), lpdV (NT26_2591), lpd (NT26_3485).
7) Succinyl-CoA <=> Succinate. ATP + Succinate + CoA <=> ADP + Orthophosphate + Succinyl-CoA (R00405, EC 6.2.1.5). Catalysed by succinyl-CoA synthetase alpha subunit: sucD (NT26_3490); succinyl-CoA synthetase beta subunit: sucC (NT26_3491). Alternatively: Succinyl-CoA + Acetate <=> Acetyl-CoA + Succinate (R10343, EC 2.8.3.18). Catalysed by succinyl-CoA:acetate CoA-transferase: cat (NT26_3773).
8) Succinate <=> Fumarate. Quinone + Succinate <=> Hydroquinone + Fumarate (R02164, EC 1.3.5.1). Catalysed by succinate dehydrogenase flavoprotein subunit: sdhA (NT26_3496); succinate dehydrogenase iron-sulfur subunit: sdhB (NT26_3495); succinate dehydrogenase cytochrome b subunit: sdhC (NT26_3498); succinate dehydrogenase membrane anchor subunit: sdhD (NT26_3497); succinate dehydrogenase flavoprotein subunit: sdhA (NT26_p10293); succinate dehydrogenase iron-sulfur subunit: sdhB (NT26_p10296); succinate dehydrogenase subunit C: sdhD (NT26_p10295); succinate dehydrogenase subunit D: sdhC (NT26_p10294).
9) Fumarate <=> (S)-Malate. (S)-Malate <=> Fumarate + H2O (R01082, EC 4.2.1.2). Catalysed by fumarate hydratase, class II: fumC (NT26_1912).
10) (S)-Malate <=> Oxaloacetate. (S)-Malate + NAD+ <=> Oxaloacetate + NADH + H+ (R00342, EC 1.1.1.37). Catalysed by malate dehydrogenase: mdh (NT26_3492).

[Reductive pentose phosphate cycle (Calvin cycle) (module M00165, complete in this genome)]
1) CO2 + D-Ribulose 1,5-bisphosphate <=> 3-Phospho-D-glycerate. D-Ribulose 1,5-bisphosphate + CO2 + H2O <=> 2 3-Phospho-D-glycerate (R00024, EC 4.1.1.39). Catalysed by ribulose-bisphosphate carboxylase large chain: cbbL (NT26_0670); ribulose-bisphosphate carboxylase small chain: cbbS (NT26_0669).
2) 3-Phospho-D-glycerate <=> 3-Phospho-D-glyceroyl phosphate. ATP + 3-Phospho-D-glycerate <=> ADP + 3-Phospho-D-glyceroyl phosphate (R01512, EC 2.7.2.3). Catalysed by phosphoglycerate kinase: cbbK (NT26_2687).
3) 3-Phospho-D-glyceroyl phosphate <=> D-Glyceraldehyde 3-phosphate. D-Glyceraldehyde 3-phosphate + Orthophosphate + NAD+ <=> 3-Phospho-D-glyceroyl phosphate + NADH + H+ (R01061, EC 1.2.1.12). Catalysed by glyceraldehyde 3-phosphate dehydrogenase (phosphorylating): cbbG (NT26_2685).
4) D-Glyceraldehyde 3-phosphate <=> Glycerone phosphate (R01015, EC 5.3.1.1). Catalysed by triosephosphate isomerase (TIM): tpiA (NT26_1764).
5) D-Glyceraldehyde 3-phosphate + Glycerone phosphate <=> D-Fructose 1,6-bisphosphate. D-Fructose 1,6-bisphosphate <=> Glycerone phosphate + D-Glyceraldehyde 3-phosphate (R01068, EC 4.1.2.13). Catalysed by fructose-bisphosphate aldolase, class I: NT26_2688; fructose-bisphosphate aldolase, class II: cbbA (NT26_0671).
6) D-Fructose 1,6-bisphosphate <=> D-Fructose 6-phosphate. D-Fructose 1,6-bisphosphate + H2O <=> D-Fructose 6-phosphate + Orthophosphate (R00762, EC 3.1.3.11). Catalysed by fructose-1,6-bisphosphatase I: fbp (NT26_0674).
7) D-Fructose 6-phosphate + D-Glyceraldehyde 3-phosphate <=> D-Erythrose 4-phosphate + D-Xylulose 5-phosphate (R01067, EC 2.2.1.1). Catalysed by transketolase: cbbT (NT26_0672), cbbT (NT26_2684).
8) D-Erythrose 4-phosphate + Glycerone phosphate <=> Sedoheptulose 1,7-bisphosphate. Sedoheptulose 1,7-bisphosphate <=> Glycerone phosphate + D-Erythrose 4-phosphate (R01829, EC 4.1.2.13). Catalysed by fructose-bisphosphate aldolase, class I: NT26_2688; fructose-bisphosphate aldolase, class II: cbbA.
9) From the product of step 7: D-Erythrose 4-phosphate + D-Fructose 6-phosphate <=> Sedoheptulose 7-phosphate + D-Glyceraldehyde 3-phosphate. Sedoheptulose 7-phosphate + D-Glyceraldehyde 3-phosphate <=> D-Erythrose 4-phosphate + D-Fructose 6-phosphate (R08575, EC 2.2.1.2). Catalysed by transaldolase: tal (NT26_2837).
10) From the product of step 8: Sedoheptulose 1,7-bisphosphate <=> Sedoheptulose 7-phosphate. Reaction R01845. No gene is listed for this step.
11) Sedoheptulose 7-phosphate + D-Glyceraldehyde 3-phosphate <=> D-Ribose 5-phosphate + D-Xylulose 5-phosphate (R01641, EC 2.2.1.1). Catalysed by transketolase: cbbT.
12) D-Ribose 5-phosphate <=> D-Ribulose 5-phosphate (R01056, EC 5.3.1.6). Catalysed by ribose 5-phosphate isomerase A: rpiA (NT26_1908).
13) From the product of step 11: D-Xylulose 5-phosphate <=> D-Ribulose 5-phosphate. D-Ribulose 5-phosphate <=> D-Xylulose 5-phosphate (R01529, EC 5.1.3.1). Catalysed by ribulose-phosphate 3-epimerase: cbbE (NT26_0667), cbbE (NT26_1874).
14) D-Ribulose 5-phosphate <=> D-Ribulose 1,5-bisphosphate. ATP + D-Ribulose 5-phosphate <=> ADP + D-Ribulose 1,5-bisphosphate (R01523, EC 2.7.1.19). Catalysed by phosphoribulokinase: cbbP (NT26_0673).

[Pentose phosphate pathway (Pentose phosphate cycle) (module M00004, complete in this genome)]
1) beta-D-Glucose 6-phosphate <=> D-Glucono-1,5-lactone 6-phosphate. beta-D-Glucose 6-phosphate + NADP+ <=> D-Glucono-1,5-lactone 6-phosphate + NADPH + H+ (R02736, EC 1.1.1.363, 1.1.1.49). Catalysed by glucose-6-phosphate 1-dehydrogenase: zwf (NT26_0264). Alternatively: beta-D-Glucose 6-phosphate + NAD+ <=> D-Glucono-1,5-lactone 6-phosphate + NADH + H+ (R10907, EC 1.1.1.363). Catalysed by glucose-6-phosphate 1-dehydrogenase: zwf.
2) D-Glucono-1,5-lactone 6-phosphate <=> 6-Phospho-D-gluconate. D-Glucono-1,5-lactone 6-phosphate + H2O <=> 6-Phospho-D-gluconate (R02035, EC 3.1.1.31). Catalysed by 6-phosphogluconolactonase: pgl (NT26_0263).
3) 6-Phospho-D-gluconate <=> D-Ribulose 5-phosphate. 6-Phospho-D-gluconate + NADP+ <=> D-Ribulose 5-phosphate + CO2 + NADPH + H+ (R01528, EC 1.1.1.44). Catalysed by 6-phosphogluconate dehydrogenase: gntZ (NT26_1964). Alternatively: 6-Phospho-D-gluconate + NAD+ <=> D-Ribulose 5-phosphate + CO2 + NADH + H+ (R10221, EC 1.1.1.343). Catalysed by 6-phosphogluconate dehydrogenase: gntZ.
4) D-Ribulose 5-phosphate <=> D-Xylulose 5-phosphate. Reaction R01529 (cbbE), as in step 13 of module M00165.
5) From the product of step 3: D-Ribulose 5-phosphate <=> D-Ribose 5-phosphate. Reaction R01056 (rpiA), as in step 12 of module M00165.
6) D-Ribose 5-phosphate + D-Xylulose 5-phosphate <=> Sedoheptulose 7-phosphate + D-Glyceraldehyde 3-phosphate. Reaction R01641 (cbbT), as in step 11 of module M00165.
7) Sedoheptulose 7-phosphate + D-Glyceraldehyde 3-phosphate <=> D-Erythrose 4-phosphate + D-Fructose 6-phosphate. Reaction R08575 (tal), as in step 9 of module M00165.
8) D-Erythrose 4-phosphate + D-Xylulose 5-phosphate <=> D-Fructose 6-phosphate + D-Glyceraldehyde 3-phosphate. Reaction R01067 (cbbT), as in step 7 of module M00165.
9) D-Fructose 6-phosphate <=> alpha-D-Glucose 6-phosphate. alpha-D-Glucose 6-phosphate <=> D-Fructose 6-phosphate (R13199, EC 5.3.1.9). Catalysed by glucose-6-phosphate isomerase: pgi (NT26_0063).
10) alpha-D-Glucose 6-phosphate <=> beta-D-Glucose 6-phosphate (R02739, EC 5.3.1.9). Catalysed by glucose-6-phosphate isomerase: pgi.

[Valine/isoleucine biosynthesis, pyruvate => valine / 2-oxobutanoate => isoleucine (module M00019, complete in this genome)]
1) Pyruvate <=> (S)-2-Acetolactate. (S)-2-Acetolactate + CO2 <=> 2 Pyruvate (R00226, EC 2.2.1.6). Catalysed by acetolactate synthase I/II/III large subunit: NT26_0351, NT26_0678, NT26_1019, ilvI (NT26_2097), iivG (NT26_2180), NT26_3060, NT26_3914; acetolactate synthase I/III small subunit: ilvH (NT26_2096).
2) (S)-2-Acetolactate <=> 3-Hydroxy-3-methyl-2-oxobutanoic acid (R05071, EC 1.1.1.86). Catalysed by ketol-acid reductoisomerase: ilvC (NT26_2084).
3) 3-Hydroxy-3-methyl-2-oxobutanoic acid => (R)-2,3-Dihydroxy-3-methylbutanoate. (R)-2,3-Dihydroxy-3-methylbutanoate + NADP+ <=> 3-Hydroxy-3-methyl-2-oxobutanoic acid + NADPH + H+ (R04440, EC 1.1.1.86). Catalysed by ketol-acid reductoisomerase: ilvC.
- Alternative to steps 2-3: (S)-2-Acetolactate => (R)-2,3-Dihydroxy-3-methylbutanoate. (R)-2,3-Dihydroxy-3-methylbutanoate + NADP+ <=> (S)-2-Acetolactate + NADPH + H+ (R04439, EC 1.1.1.86). Catalysed by ketol-acid reductoisomerase: ilvC.
4) (R)-2,3-Dihydroxy-3-methylbutanoate <=> 3-Methyl-2-oxobutanoic acid. (R)-2,3-Dihydroxy-3-methylbutanoate <=> 3-Methyl-2-oxobutanoic acid + H2O (R04441, EC 4.2.1.9). Catalysed by dihydroxy-acid dehydratase: ilvD (NT26_1511).
5) 3-Methyl-2-oxobutanoic acid <=> L-Valine. L-Valine + 2-Oxoglutarate <=> 3-Methyl-2-oxobutanoic acid + L-Glutamate (R01214, EC 2.6.1.42). Catalysed by branched-chain amino acid aminotransferase: ilvE (NT26_0794).
6) New starting compound: 2-Oxobutanoate <=> (S)-2-Aceto-2-hydroxybutanoate. Pyruvate + 2-Oxobutanoate <=> (S)-2-Aceto-2-hydroxybutanoate + CO2 (R08648, EC 2.2.1.6). Catalysed by acetolactate synthase I/II/III large subunit: NT26_0351, NT26_0678, NT26_1019, ilvI, iivG, NT26_3060, NT26_3914; acetolactate synthase I/III small subunit: ilvH.
7) (S)-2-Aceto-2-hydroxybutanoate <=> (R)-3-Hydroxy-3-methyl-2-oxopentanoate (R05069, EC 1.1.1.86). Catalysed by ketol-acid reductoisomerase: ilvC.
8) (R)-3-Hydroxy-3-methyl-2-oxopentanoate => (R)-2,3-Dihydroxy-3-methylpentanoate. (R)-2,3-Dihydroxy-3-methylpentanoate + NADP+ <=> (R)-3-Hydroxy-3-methyl-2-oxopentanoate + NADPH + H+ (R05068, EC 1.1.1.86). Catalysed by ketol-acid reductoisomerase: ilvC.
9) (R)-2,3-Dihydroxy-3-methylpentanoate <=> (S)-3-Methyl-2-oxopentanoic acid. (R)-2,3-Dihydroxy-3-methylpentanoate <=> (S)-3-Methyl-2-oxopentanoic acid + H2O (R05070, EC 4.2.1.9). Catalysed by dihydroxy-acid dehydratase: ilvD.
10) (S)-3-Methyl-2-oxopentanoic acid <=> L-Isoleucine. L-Isoleucine + 2-Oxoglutarate <=> (S)-3-Methyl-2-oxopentanoic acid + L-Glutamate (R02199, EC 2.6.1.42). Catalysed by branched-chain amino acid aminotransferase: ilvE.

[De novo purine biosynthesis, PRPP + glutamine => IMP (module M00048, complete in this genome)]
1) 5-Phospho-alpha-D-ribose 1-diphosphate + L-Glutamine <=> 5-Phosphoribosylamine. 5-Phosphoribosylamine + Diphosphate + L-Glutamate <=> L-Glutamine + 5-Phospho-alpha-D-ribose 1-diphosphate + H2O (R01072, EC 2.4.2.14). Catalysed by amidophosphoribosyltransferase: purF (NT26_1107).
2) 5-Phosphoribosylamine <=> 5'-Phosphoribosylglycinamide. ATP + 5-Phosphoribosylamine + Glycine <=> ADP + Orthophosphate + 5'-Phosphoribosylglycinamide (R04144, EC 6.3.4.13). Catalysed by phosphoribosylamine---glycine ligase: purD (NT26_0464).
3) 5'-Phosphoribosylglycinamide <=> 5'-Phosphoribosyl-N-formylglycinamide. 10-Formyltetrahydrofolate + 5'-Phosphoribosylglycinamide <=> Tetrahydrofolate + 5'-Phosphoribosyl-N-formylglycinamide (R04325, EC 2.1.2.2). Catalysed by phosphoribosylglycinamide formyltransferase 1: purN (NT26_1166).
4) 5'-Phosphoribosyl-N-formylglycinamide <=> 2-(Formamido)-N1-(5'-phosphoribosyl)acetamidine. ATP + 5'-Phosphoribosyl-N-formylglycinamide + L-Glutamine + H2O <=> ADP + Orthophosphate + 2-(Formamido)-N1-(5'-phosphoribosyl)acetamidine + L-Glutamate (R04463, EC 6.3.5.3). Catalysed by phosphoribosylformylglycinamidine synthase subunit PurS: purS (NT26_1879); phosphoribosylformylglycinamidine synthase subunit PurQ / glutaminase: purQ (NT26_1880); phosphoribosylformylglycinamidine synthase subunit PurL: purL (NT26_1883).
5) 2-(Formamido)-N1-(5'-phosphoribosyl)acetamidine <=> Aminoimidazole ribotide. ATP + 2-(Formamido)-N1-(5'-phosphoribosyl)acetamidine <=> ADP + Orthophosphate + Aminoimidazole ribotide (R04208, EC 6.3.3.1). Catalysed by phosphoribosylformylglycinamidine cyclo-ligase: purM (NT26_1167).
6) Aminoimidazole ribotide <=> 5-Carboxyamino-1-(5-phospho-D-ribosyl)imidazole. ATP + Aminoimidazole ribotide + HCO3- <=> ADP + Orthophosphate + 5-Carboxyamino-1-(5-phospho-D-ribosyl)imidazole (R07404, EC 6.3.4.18). Catalysed by 5-(carboxyamino)imidazole ribonucleotide synthase: purK (NT26_2709).
7) 5-Carboxyamino-1-(5-phospho-D-ribosyl)imidazole <=> 1-(5-Phospho-D-ribosyl)-5-amino-4-imidazolecarboxylate (R07405, EC 5.4.99.18). Catalysed by 5-(carboxyamino)imidazole ribonucleotide mutase: purE (NT26_2708).
8) 1-(5-Phospho-D-ribosyl)-5-amino-4-imidazolecarboxylate <=> 1-(5'-Phosphoribosyl)-5-amino-4-(N-succinocarboxamide)-imidazole. ATP + 1-(5-Phospho-D-ribosyl)-5-amino-4-imidazolecarboxylate + L-Aspartate <=> ADP + Orthophosphate + 1-(5'-Phosphoribosyl)-5-amino-4-(N-succinocarboxamide)-imidazole (R04591, EC 6.3.2.6). Catalysed by phosphoribosylaminoimidazole-succinocarboxamide synthase: purC (NT26_1878), purC (NT26_3097).
9) 1-(5'-Phosphoribosyl)-5-amino-4-(N-succinocarboxamide)-imidazole <=> 1-(5'-Phosphoribosyl)-5-amino-4-imidazolecarboxamide. 1-(5'-Phosphoribosyl)-5-amino-4-(N-succinocarboxamide)-imidazole <=> Fumarate + 1-(5'-Phosphoribosyl)-5-amino-4-imidazolecarboxamide (R04559, EC 4.3.2.2). Catalysed by adenylosuccinate lyase: purB (NT26_1875).
10) 1-(5'-Phosphoribosyl)-5-amino-4-imidazolecarboxamide <=> 1-(5'-Phosphoribosyl)-5-formamido-4-imidazolecarboxamide. 10-Formyltetrahydrofolate + 1-(5'-Phosphoribosyl)-5-amino-4-imidazolecarboxamide <=> Tetrahydrofolate + 1-(5'-Phosphoribosyl)-5-formamido-4-imidazolecarboxamide (R04560, EC 2.1.2.3). Catalysed by phosphoribosylaminoimidazolecarboxamide formyltransferase / IMP cyclohydrolase: purH (NT26_3805).
11) 1-(5'-Phosphoribosyl)-5-formamido-4-imidazolecarboxamide <=> IMP. IMP + H2O <=> 1-(5'-Phosphoribosyl)-5-formamido-4-imidazolecarboxamide (R01127, EC 3.5.4.10). Catalysed by phosphoribosylaminoimidazolecarboxamide formyltransferase / IMP cyclohydrolase: purH.

[Histidine biosynthesis, PRPP => histidine (module M00026, complete in this genome)]
1) 5-Phospho-alpha-D-ribose 1-diphosphate <=> 1-(5-Phospho-D-ribosyl)-ATP. 1-(5-Phospho-D-ribosyl)-ATP + Diphosphate <=> ATP + 5-Phospho-alpha-D-ribose 1-diphosphate (R01071, EC 2.4.2.17). Catalysed by ATP phosphoribosyltransferase: hisG (NT26_0408); ATP phosphoribosyltransferase regulatory subunit: hisZ (NT26_0407).
2) 1-(5-Phospho-D-ribosyl)-ATP <=> Phosphoribosyl-AMP. 1-(5-Phospho-D-ribosyl)-ATP + H2O <=> Phosphoribosyl-AMP + Diphosphate (R04035, EC 3.6.1.31). Catalysed by phosphoribosyl-ATP pyrophosphohydrolase: hisE (NT26_3870).
3) Phosphoribosyl-AMP <=> 5-(5-Phospho-D-ribosylaminoformimino)-1-(5-phosphoribosyl)-imidazole-4-carboxamide. Phosphoribosyl-AMP + H2O <=> 5-(5-Phospho-D-ribosylaminoformimino)-1-(5-phosphoribosyl)-imidazole-4-carboxamide (R04037, EC 3.5.4.19). Catalysed by phosphoribosyl-AMP cyclohydrolase: hisI (NT26_1749).
4) 5-(5-Phospho-D-ribosylaminoformimino)-1-(5-phosphoribosyl)-imidazole-4-carboxamide <=> N-(5'-Phospho-D-1'-ribulosylformimino)-5-amino-1-(5''-phospho-D-ribosyl)-4-imidazolecarboxamide (R04640, EC 5.3.1.16). Catalysed by phosphoribosylformimino-5-aminoimidazole carboxamide ribotide isomerase: hisA (NT26_3872).
5) N-(5'-Phospho-D-1'-ribulosylformimino)-5-amino-1-(5''-phospho-D-ribosyl)-4-imidazolecarboxamide <=> D-erythro-1-(Imidazol-4-yl)glycerol 3-phosphate. N-(5'-Phospho-D-1'-ribulosylformimino)-5-amino-1-(5''-phospho-D-ribosyl)-4-imidazolecarboxamide + L-Glutamine <=> D-erythro-1-(Imidazol-4-yl)glycerol 3-phosphate + 1-(5'-Phosphoribosyl)-5-amino-4-imidazolecarboxamide + L-Glutamate (R04558, EC 4.3.2.10). Catalysed by imidazole glycerol-phosphate synthase subunit HisF: NT26_3143, hisF (NT26_3871); imidazole glycerol-phosphate synthase subunit HisH: hisH (NT26_3144), hisH (NT26_3873).
6) D-erythro-1-(Imidazol-4-yl)glycerol 3-phosphate <=> 3-(Imidazol-4-yl)-2-oxopropyl phosphate. D-erythro-1-(Imidazol-4-yl)glycerol 3-phosphate <=> 3-(Imidazol-4-yl)-2-oxopropyl phosphate + H2O (R03457, EC 4.2.1.19). Catalysed by imidazoleglycerol-phosphate dehydratase: hisB (NT26_3875).
7) 3-(Imidazol-4-yl)-2-oxopropyl phosphate <=> L-Histidinol phosphate. L-Histidinol phosphate + 2-Oxoglutarate <=> 3-(Imidazol-4-yl)-2-oxopropyl phosphate + L-Glutamate (R03243, EC 2.6.1.9). Catalysed by histidinol-phosphate aminotransferase: hisCch (NT26_0967), hisC (NT26_3432).
8) L-Histidinol phosphate <=> L-Histidinol. L-Histidinol phosphate + H2O <=> L-Histidinol + Orthophosphate (R03013, EC 3.1.3.15). Catalysed by histidinol-phosphatase: NT26_2742.
9) L-Histidinol <=> L-Histidinal. L-Histidinol + NAD+ <=> L-Histidinal + NADH + H+ (R03012, EC 1.1.1.23). Catalysed by histidinol dehydrogenase: hisD (NT26_0186).
10) L-Histidinal <=> L-Histidine. L-Histidinal + H2O + NAD+ <=> L-Histidine + NADH + H+ (R01163, EC 1.1.1.23). Catalysed by histidinol dehydrogenase: hisD.

[Glycolysis (Embden-Meyerhof pathway), glucose => pyruvate (module M00001, complete in this genome)]
1) alpha-D-Glucose <=> alpha-D-Glucose 6-phosphate. ATP + alpha-D-Glucose <=> ADP + alpha-D-Glucose 6-phosphate (R01786, EC 2.7.1.2). Catalysed by glucokinase: glk (NT26_4084).
2) alpha-D-Glucose 6-phosphate <=> D-Fructose 6-phosphate. Reaction R13199 (pgi), as in step 9 of module M00004.
3) D-Fructose 6-phosphate <=> D-Fructose 1,6-bisphosphate. ATP + D-Fructose 6-phosphate <=> ADP + D-Fructose 1,6-bisphosphate (R00756, EC 2.7.1.11). Catalysed by 6-phosphofructokinase 2: pfkB (NT26_3763).
4) D-Fructose 1,6-bisphosphate <=> Glycerone phosphate + D-Glyceraldehyde 3-phosphate. Reaction R01068 (NT26_2688, cbbA), as in step 5 of module M00165.
5) Glycerone phosphate <=> D-Glyceraldehyde 3-phosphate. Reaction R01015 (tpiA), as in step 4 of module M00165.
6) D-Glyceraldehyde 3-phosphate <=> 3-Phospho-D-glyceroyl phosphate. Reaction R01061 (cbbG), as in step 3 of module M00165.
7) 3-Phospho-D-glyceroyl phosphate <=> 3-Phospho-D-glycerate. Reaction R01512 (cbbK), as in step 2 of module M00165.
8) 3-Phospho-D-glycerate <=> 2-Phospho-D-glycerate. 2-Phospho-D-glycerate <=> 3-Phospho-D-glycerate (R01518, EC 5.4.2.11). Catalysed by 2,3-bisphosphoglycerate-dependent phosphoglycerate mutase: gpmA (NT26_4081).
9) 2-Phospho-D-glycerate <=> Phosphoenolpyruvate. 2-Phospho-D-glycerate <=> Phosphoenolpyruvate + H2O (R00658, EC 4.2.1.11). Catalysed by enolase 1/2/3: eno (NT26_1616).
10) Phosphoenolpyruvate <=> Pyruvate. ATP + Pyruvate <=> ADP + Phosphoenolpyruvate (R00200, EC 2.7.1.40). Catalysed by pyruvate kinase: pyk (NT26_2713).

[Lysine biosynthesis, succinyl-DAP pathway, aspartate => lysine (module M00016, complete in this genome)]
1) L-Aspartate <=> 4-Phospho-L-aspartate. ATP + L-Aspartate <=> ADP + 4-Phospho-L-aspartate (R00480, EC 2.7.2.4). Catalysed by aspartate kinase: lysC (NT26_3383).
2) 4-Phospho-L-aspartate <=> L-Aspartate 4-semialdehyde. L-Aspartate 4-semialdehyde + Orthophosphate + NADP+ <=> 4-Phospho-L-aspartate + NADPH + H+ (R02291, EC 1.2.1.11). Catalysed by aspartate-semialdehyde dehydrogenase: asd (NT26_3799).
